A KEGG organism pathway
Organism: Escherichia coli K-12 MG1655 (Prokaryotes > Bacteria > Enterobacteria > Escherichia)

Reaction sequence 1:
1) L-Aspartate => Iminoaspartate. L-Aspartate + Oxygen <=> Iminoaspartate + Hydrogen peroxide (R00481, EC 1.4.3.16). Catalysed by L-aspartate oxidase: nadB (b2574).
2) Iminoaspartate => Quinolinate. Quinolinate + 2 H2O + Orthophosphate <=> Iminoaspartate + Glycerone phosphate (R04292, EC 2.5.1.72). Catalysed by quinolinate synthase: nadA (b0750).
3) Quinolinate => Nicotinate D-ribonucleotide. Nicotinate D-ribonucleotide + Diphosphate + CO2 <=> Quinolinate + 5-Phospho-alpha-D-ribose 1-diphosphate (R03348, EC 2.4.2.19). Catalysed by nicotinate-nucleotide pyrophosphorylase (carboxylating): nadC (b0109).
4) Nicotinate D-ribonucleotide <=> Deamino-NAD+. ATP + Nicotinate D-ribonucleotide <=> Diphosphate + Deamino-NAD+ (R03005, EC 2.7.7.1, 2.7.7.18). Catalysed by nicotinate-nucleotide adenylyltransferase: nadD (b0639); HTH-type transcriptional regulator, transcriptional repressor of NAD biosynthesis genes: nadR (b4390).
5) Deamino-NAD+ => NAD+. ATP + Deamino-NAD+ + Ammonia <=> AMP + Diphosphate + NAD+ (R00189, EC 6.3.1.5). Catalysed by NAD+ synthase: nadE (b1740).

Further reactions:
* Succinate semialdehyde => Succinate. Succinate semialdehyde + NAD+ + H2O <=> Succinate + NADH + H+ (R00713, EC 1.2.1.16, 1.2.1.24). Catalysed by succinate-semialdehyde dehydrogenase / glutarate-semialdehyde dehydrogenase: gabD (b2661); succinate-semialdehyde dehydrogenase: sad (b1525).
* Succinate semialdehyde => Succinate. Succinate semialdehyde + NADP+ + H2O <=> Succinate + NADPH + H+ (R00714, EC 1.2.1.16, 1.2.1.79). Catalysed by succinate-semialdehyde dehydrogenase / glutarate-semialdehyde dehydrogenase: gabD; succinate-semialdehyde dehydrogenase: sad.
* Nicotinate D-ribonucleotide <=> Nicotinate. Nicotinate D-ribonucleotide + Diphosphate + ADP + Orthophosphate <=> Nicotinate + 5-Phospho-alpha-D-ribose 1-diphosphate + ATP + H2O + H+ (R01724, EC 6.3.4.21). Catalysed by nicotinate phosphoribosyltransferase: pncB (b0931).
* Nicotinate D-ribonucleotide => Nicotinate D-ribonucleoside. Nicotinate D-ribonucleotide + H2O <=> Nicotinate D-ribonucleoside + Orthophosphate (R03346, EC 3.1.3.5). Catalysed by 5'-nucleotidase: umpH (b0675); 5'/3'-nucleotidase: umpG (b2744); 5'-nucleotidase / UDP-sugar diphosphatase: ushA (b0480).
* Nicotinate D-ribonucleoside <=> Nicotinate. Nicotinate D-ribonucleoside + Orthophosphate <=> Nicotinate + alpha-D-Ribose 1-phosphate + H+ (R02295, EC 2.4.2.1). Catalysed by purine-nucleoside phosphorylase: xapA (b2407); purine-nucleoside phosphorylase: deoD (b4384).
* Deamino-NAD+ => Nicotinate D-ribonucleotide. Deamino-NAD+ + H2O <=> AMP + Nicotinate D-ribonucleotide (R03004, EC 3.6.1.22, 3.6.1.9). Catalysed by NAD+ diphosphatase: nudC (b3996); nucleoside triphosphate diphosphatase: mazG (b2781).
* Nicotinamide => Nicotinate. Nicotinamide + H2O <=> Nicotinate + Ammonia (R01268, EC 3.5.1.19). Catalysed by nicotinamidase/pyrazinamidase: pncA (b1768).
* NAD+ => Nicotinamide D-ribonucleotide. NAD+ + H2O <=> AMP + Nicotinamide D-ribonucleotide (R00103, EC 3.6.1.22, 3.6.1.9). Catalysed by NAD+ diphosphatase: nudC; nucleoside triphosphate diphosphatase: mazG.
* Nicotinamide D-ribonucleotide <=> NAD+. ATP + Nicotinamide D-ribonucleotide <=> Diphosphate + NAD+ (R00137, EC 2.7.7.1, 2.7.7.18). Catalysed by nicotinate-nucleotide adenylyltransferase: nadD; HTH-type transcriptional regulator, transcriptional repressor of NAD biosynthesis genes: nadR.
* NAD+ => NADP+. ATP + NAD+ <=> ADP + NADP+ (R00104, EC 2.7.1.23). Catalysed by NAD+ kinase: nadK (b2615).
* NAD+ <=> NADP+. NADPH + NAD+ <=> NADP+ + NADH (R00112, EC 1.6.1.1). Catalysed by NAD(P) transhydrogenase: sthA (b3962).
* NAD+ => Nicotinamide. NAD+ + Histone N6-acetyl-L-lysine + H2O <=> Nicotinamide + Histone-L-lysine + O-Acetyl-ADP-ribose + H+ (R10633, EC 2.3.1.286). Catalysed by NAD-dependent protein deacetylase/lipoamidase: cobB (b1120).
* NAD+ => Nicotinamide. NAD+ + Protein N6-acetyl-L-lysine + H2O <=> Nicotinamide + Protein lysine + O-Acetyl-ADP-ribose + H+ (R10634, EC 2.3.1.286). Catalysed by NAD-dependent protein deacetylase/lipoamidase: cobB.
* NAD+ <=> NADP+. NADPH + NAD+ + H+ <=> NADP+ + NADH + H+ (R13176, EC 7.1.1.1). Catalysed by proton-translocating NAD(P)+ transhydrogenase subunit alpha: pntA (b1603); proton-translocating NAD(P)+ transhydrogenase subunit beta: pntB (b1602).
* Nicotinamide D-ribonucleotide => Nicotinate D-ribonucleotide. Nicotinamide D-ribonucleotide + H2O <=> Nicotinate D-ribonucleotide + Ammonia (R02322, EC 3.5.1.42). Catalysed by nicotinamide-nucleotide amidase: pncC (b2700).
* Nicotinamide D-ribonucleotide => Nicotinamide-beta-riboside. Nicotinamide D-ribonucleotide + H2O <=> Nicotinamide-beta-riboside + Orthophosphate (R02323, EC 3.1.3.5). Catalysed by 5'-nucleotidase: umpH; 5'/3'-nucleotidase: umpG; 5'-nucleotidase / UDP-sugar diphosphatase: ushA.
* Nicotinamide-beta-riboside <=> Nicotinamide. Nicotinamide-beta-riboside + Orthophosphate <=> Nicotinamide + alpha-D-Ribose 1-phosphate (R02294, EC 2.4.2.1). Catalysed by purine-nucleoside phosphorylase: xapA; purine-nucleoside phosphorylase: deoD.
* Nicotinamide-beta-riboside => Nicotinamide D-ribonucleotide. ATP + Nicotinamide-beta-riboside <=> ADP + Nicotinamide D-ribonucleotide (R02324, EC 2.7.1.22). Catalysed by HTH-type transcriptional regulator, transcriptional repressor of NAD biosynthesis genes: nadR.

Compounds on the reference map, across all species:
NAD+; NADP+; Pyruvate; Succinate; L-Aspartate; Glycerone phosphate; Fumarate; Nicotinamide; Propanoate; Succinate semialdehyde; Nicotinate; 4-Aminobutanoate; Nicotinamide D-ribonucleotide; Nicotine; Deamino-NAD+; 2,3-Dimethylmaleate; 6-Hydroxynicotinate; (S)-6-Hydroxynicotine; 2,5-Dihydroxypyridine; Nicotinate D-ribonucleotide; 6-Hydroxypseudooxynicotine; Maleic acid; Maleamate; Methylitaconate; 1-Methylnicotinamide; 2-Methyleneglutarate; (R)-6-Hydroxynicotine; 2,6-Dihydroxypyridine; Nicotinamide-beta-riboside; 2,3,6-Trihydroxypyridine; (2R,3S)-2,3-Dimethylmalate; Quinolinate; 6-Oxo-1,4,5,6-tetrahydronicotinate; Nicotinurate; Iminoaspartate; Nicotinate D-ribonucleoside; N1-Methyl-2-pyridone-5-carboxamide; N1-Methyl-4-pyridone-5-carboxamide; 1-Methylpyrrolinium; 2,6-Dihydroxynicotinate; 2,6-Dihydroxypseudooxynicotine; 4-Methylaminobutyrate; 2,6-Dihydroxy-N-methylmyosmine; Blue pigment; 2-Formylglutarate; (R)-Nicotine; (S)-2-(Hydroxymethyl)glutarate; N-Formylmaleamic acid; 4-Oxo-1-(3-pyridyl)-1-butanone; 3-Succinoylpyridine; 6-Hydroxy-3-succinoylpyridine; Pseudooxynicotine; 3,3'-Bipyridine-2,2',5,5',6,6'-hexol; N-Methylmyosmine; 5-(6-Hydroxypyridin-3-yl)-1-methyl-3,4-dihydro-2H-pyrrol-1-ium

Name of this pathway: Nicotinate and nicotinamide metabolism - Escherichia coli K-12 MG1655
KEGG pathway eco00760
Class: Metabolism > Metabolism of cofactors and vitamins

Modules complete in this genome:
* NAD biosynthesis, aspartate => quinolinate => NAD (M00115)

Related pathways:
* Citrate cycle (TCA cycle); Alanine, aspartate and glutamate metabolism; Tryptophan metabolism; Pyruvate metabolism; C5-Branched dibasic acid metabolism

References:
* BEHRMAN EJ and STANIER RY. The bacterial oxidation of nicotinic acid. J Biol Chem 228:923-45 (1957)
* Alhapel A et al. Molecular and functional analysis of nicotinate catabolism in Eubacterium barkeri. Proc Natl Acad Sci U S A 103:12341-6 (2006) doi:10.1073/pnas.0601635103
* Baitsch D et al. Gene cluster on pAO1 of Arthrobacter nicotinovorans involved in degradation of the plant alkaloid nicotine: cloning, purification, and characterization of 2,6-dihydroxypyridine 3-hydroxylase. J Bacteriol 183:5262-7 (2001) doi:10.1128/JB.183.18.5262-5267.2001
* Sachelaru P et al. An alpha/beta-fold C--C bond hydrolase is involved in a central step of nicotine catabolism by Arthrobacter nicotinovorans. J Bacteriol 187:8516-9 (2005) doi:10.1128/JB.187.24.8516-8519.2005
* Gherna RL et al. The bacterial oxidation of nicotine. VI. The metabolism of 2,6-dihydroxypseudooxynicotine. J Biol Chem 240:3669-74 (1965) PMID:5835946
* Galeazzi L et al. Identification of nicotinamide mononucleotide deamidase of the bacterial pyridine nucleotide cycle reveals a novel broadly conserved amidohydrolase family. J Biol Chem 286:40365-75 (2011) doi:10.1074/jbc.M111.275818
